1749074.0 (lanl/friendlyNets), a genome-scale metabolic model of Mycoplasma sp. (ex Biomphalaria glabrata): subsystems with one or two reactions
The model file names no subsystems; reactions are grouped by the subsystem or pathway that their identifiers have in BiGG, VMH, KEGG or MetaCyc, so a group may be only a fragment of its pathway.

(aminomethyl)phosphonate degradation
1. diphosphate phosphohydrolase (rxn00001_c0), EC 3.6.1.1
   H2O + PPi => 2 Phosphate + H+  (cytosol)
   Genes: WP_085056397.1

Taurine and hypotaurine metabolism
1. ATP:acetate phosphotransferase (rxn00225_c0), EC 2.7.2.1, 2.7.2.15
   Acetate + ATP <=> Acetylphosphate + ADP  (cytosol)
   Genes: WP_085056309.1
2. acetyl-CoA:phosphate acetyltransferase (rxn00173_c0), EC 2.3.1.8
   Phosphate + Acetyl-CoA <=> CoA + Acetylphosphate  (cytosol)
   Genes: WP_085056150.1

Phenylalanine metabolism
1. acetaldehyde:NAD+ oxidoreductase (CoA-acetylating) (rxn00171_c0), EC 1.2.1.10
   CoA + Acetaldehyde + NAD <=> Acetyl-CoA + NADH + H+  (cytosol)
   Genes: WP_085056423.1 or WP_085056423.1

Glycerophospholipid metabolism
1. sn-Glycerol-3-phosphate:NADP+ 2-oxidoreductase (rxn00612_c0), EC 1.1.1.94
   NADP + Glycerol-3-phosphate <=> Glycerone-phosphate + NADPH + H+  (cytosol)
   Genes: WP_085055980.1
2. sn-Glycerol-3-phosphate:NAD+ 2-oxidoreductase (rxn00611_c0), EC 1.1.1.8, 1.1.1.94
   NAD + Glycerol-3-phosphate <=> NADH + H+ + Glycerone-phosphate  (cytosol)
   Genes: WP_085055980.1

Riboflavin metabolism
1. ATP:riboflavin 5'-phosphotransferase (rxn00392_c0), EC 2.7.1.26
   Riboflavin + ATP => FMN + ADP + H+  (cytosol)
   Genes: WP_085056437.1
2. ATP:FMN adenylyltransferase (rxn00122_c0), EC 2.7.7.2
   ATP + FMN => FAD + PPi  (cytosol)
   Genes: WP_085056437.1

Carbon fixation in photosynthetic organisms
1. Sedoheptulose 1,7-bisphosphate D-glyceraldehyde-3-phosphate-lyase (rxn01334_c0), EC 4.1.2.-, 4.1.2.13
   Sedoheptulose 1,7-bisphosphate <=> D-Erythrose4-phosphate + Glycerone-phosphate  (cytosol)
   Genes: WP_085056185.1
2. D-Fructose 6-phosphate:D-glyceraldehyde-3-phosphate glycolaldehyde transferase (rxn00785_c0), EC 2.2.1.1
   D-fructose-6-phosphate + Glyceraldehyde3-phosphate <=> D-Xylulose5-phosphate + D-Erythrose4-phosphate  (cytosol)
   Genes: WP_085055940.1 or WP_085055939.1

Galactose metabolism
1. ATP:D-tagatose-6-phosphate 1-phosphotransferase (rxn02314_c0), EC 2.7.1.11, 2.7.1.144, 2.7.1.56
   D-Tagatose 6-phosphate + ATP => D-Tagatose 1,6-biphosphate + ADP + H+  (cytosol)
   Genes: WP_085056362.1
2. N-Acetyl-D-galactosamine 6-phosphate amidohydrolase (rxn03504_c0), EC 3.5.1.25
   N-Acetyl-D-galactosamine 6-phosphate + H2O <=> D-Galactosamine 6-phosphate + Acetate  (cytosol)
   Genes: WP_085056485.1

Vitamin B6 metabolism
1. pyridoxal-5'-phosphate phosphohydrolase (rxn00123_c0), EC 3.1.3.74
   Pyridoxal phosphate + H2O => Pyridoxal + Phosphate  (cytosol)
   Genes: WP_085056073.1

Glutathione metabolism
1. glutathione gamma-glutamylaminopeptidase (rxn00350_c0), EC 2.3.2.2, 3.4.19.13
   H2O + GSH => L-Glutamate + Cys-Gly  (cytosol)
2. L-cysteinylglycine dipeptidase (rxn00650_c0), EC 3.4.11.1, 3.4.11.2, 3.4.11.23
   Cys-Gly + H2O <=> Glycine + L-Cysteine  (cytosol)
   Genes: WP_198140231.1 or WP_085056425.1 or WP_085056292.1

ATP biosynthesis
1. F(1)-ATPase (rxn08173_c0), EC 3.6.3.14, 7.1.2.2
   4 H+ [extracellular space] + ADP [cytosol] + Phosphate [cytosol] <=> H2O [cytosol] + ATP [cytosol] + 3 H+ [cytosol]
   Genes: WP_085056173.1 or (WP_085056161.1 and WP_257720218.1 and WP_085056166.1)

Thiamine metabolism
1. 1-Deoxy-D-xylulose-5-phosphate pyruvate-lyase (carboxylating) (rxn03909_c0), EC 2.2.1.7
   Pyruvate + H+ + Glyceraldehyde3-phosphate => CO2 + 1-deoxy-D-xylulose5-phosphate  (cytosol)
   Genes: WP_085055897.1
2. ATP:thiamine diphosphotransferase (rxn00440_c0), EC 2.7.6.2
   ATP + Thiamin => AMP + TPP + H+  (cytosol)

Glycerolipid metabolism
1. Glycerol:NAD+ oxidoreductase (rxn00763_c0), EC 1.1.1.-, 1.1.1.1, 1.1.1.21
   Glycerol + NAD <=> NADH + H+ + D-Glyceraldehyde  (cytosol)
   Genes: WP_085056423.1

sedoheptulose bisphosphate bypass
1. ATP:Sedoheptulose 7-phosphate 1-phosphotransferase (rxn01343_c0), EC 2.7.1.11
   ATP + Sedoheptulose7-phosphate => ADP + H+ + Sedoheptulose 1,7-bisphosphate  (cytosol)
   Genes: WP_085056362.1

Folate biosynthesis
1. 7,8-dihydropteroate:L-glutamate ligase (ADP-forming) (rxn01603_c0), EC 6.3.2.12, 6.3.2.17
   Dihydropteroate + ATP + L-Glutamate => ADP + Phosphate + H+ + Dihydrofolate  (cytosol)
   Genes: WP_085056251.1 and WP_085056251.1
2. Tetrahydrofolate:L-glutamate gamma-ligase (ADP-forming) (rxn00689_c0), EC 6.3.2.17
   ATP + L-Glutamate + Tetrahydrofolate => THF-L-glutamate + ADP + Phosphate + H+  (cytosol)
   Genes: WP_085056251.1

Pyruvate metabolism
1. Acetyl-CoA:formate C-acetyltransferase (rxn00157_c0), EC 2.3.1.54
   Acetyl-CoA + Formate => CoA + Pyruvate  (cytosol)
   Genes: WP_085056422.1 or WP_085056420.1

Nitrogen metabolism
1. carbamate hydro-lyase (rxn05064_c0), EC 3.5.1.110, 4.2.1.104
   Carbamate + 2 H+ => CO2 + NH3  (cytosol)

Lysine degradation
1. 6-Amino-2-oxohexanoate cyclation (rxn02916_c0)
   2-Oxo-6-aminocaproate => delta1-Piperideine-2-carboxylate + H2O + H+  (cytosol)

Valine, leucine and isoleucine biosynthesis
1. 2-Oxo-4-methyl-3-carboxypentanoate decarboxylation (rxn01208_c0)
   2-isopropyl-3-oxosuccinate + H+ => 4MOP + CO2  (cytosol)

Tryptophan metabolism
1. rxn02989 (rxn02989_c0)
   2-Amino-3-carboxymuconate semialdehyde => Quinolinate + H2O  (cytosol)

L-lysine degradation VII
1. RXN-8243 (rxn24718_c0)
   H2O2 + 2-Oxo-6-aminocaproate => 5-Aminopentanoate + H2O + CO2  (cytosol)

superpathway of (Kdo)2-lipid A biosynthesis
1. D-arabinose-5-phosphate aldose-ketose-isomerase (rxn01117_c0), EC 5.3.1.13
   D-Ribulose5-phosphate => D-Arabinose5-phosphate  (cytosol)

Lipid A-core biosynthesis (E. coli K-12)
1. heptosyltransferase I (LPS core synthesis) (rxn08710_c0), EC 2.4.-.-
   kdo2-lipid a + ADP-L-glycero-D-manno-heptose + 3 H+ => heptosyl-kdo2-lipidA + ADP  (cytosol)
2. heptosyltransferase II (LPS core synthesis) (rxn08711_c0), EC 2.-.-.-
   ADP-L-glycero-D-manno-heptose + heptosyl-kdo2-lipidA => ADP + heptosyl-heptosyl-kdo2-lipidA  (cytosol)

Fatty Acid Degradation
1. Acetyl-CoA:acetyl-CoA C-acetyltransferase (rxn00178_c0), EC 2.3.1.9
   2 Acetyl-CoA => Acetoacetyl-CoA + CoA  (cytosol)

glycine betaine biosynthesis IV (from glycine)
1. S-adenosyl-L-methionine:N,N-dimethylglycine N-methyltransferase (rxn05011_c0), EC 2.1.1.-, 2.1.1.157, 2.1.1.161
   S-Adenosyl-homocysteine + H+ + BET => S-Adenosyl-L-methionine + Dimethylglycine  (cytosol)
2. S-adenosyl-L-methionine:sarcosine N-methyltransferase (rxn05010_c0), EC 2.1.1.-, 2.1.1.156, 2.1.1.157
   Dimethylglycine + S-Adenosyl-homocysteine + H+ => Sarcosine + S-Adenosyl-L-methionine  (cytosol)

Glyoxylate and dicarboxylate metabolism
1. hydrogen-peroxide:hydrogen-peroxide oxidoreductase (rxn00006_c0), EC 1.11.1.21, 1.11.1.6
   2 H2O + O2 => 2 H2O2  (cytosol)

rubber biosynthesis
1. Farnesyl diphosphate:Isopentenyl diphosphate farnesyl cistransferase (rxn03843_c0), EC 2.5.1.-
   Farnesyldiphosphate + Isopentenyldiphosphate => trans,trans,cis-Geranylgeranyl diphosphate + PPi + H+  (cytosol)

Biotin metabolism
1. S-Adenosyl-L-methionine:8-amino-7-oxononanoate aminotransferase (rxn02312_c0), EC 2.6.1.62
   8-Amino-7-oxononanoate + S-Adenosyl-L-methionine => 7-8-Diaminononanoate + S-Adenosyl-4-methylthio-2-oxobutanoate  (cytosol)
2. 7,8-Diaminononanoate:carbon-dioxide cyclo-ligase (rxn02277_c0), EC 6.3.3.3
   ATP + CO2 + 7-8-Diaminononanoate => ADP + Phosphate + 3 H+ + Dethiobiotin  (cytosol)

pyridoxal 5'-phosphate biosynthesis II
1. pyridoxal 5'-phosphate synthase (glutamine hydrolyzing) (rxn21635_c0), EC 4.3.3.6
   L-Glutamine + ribose-5-phosphate + Glyceraldehyde3-phosphate => 3 H2O + Phosphate + Pyridoxal phosphate + L-Glutamate + H+  (cytosol)

UDP-N-acetylmuramoyl-pentapeptide biosynthesis III (meso-diaminopimelate containing)
1. rxn47267_c0, EC 6.3.2.aa
   ATP + L-Glutamate + UDP-N-acetylmuramoyl-L-alanine => UDP-N-acetyl-alpha-D-muramoyl-L-alanyl-L-glutamate + ADP + Phosphate + H+  (cytosol)
2. rxn41387_c0, EC 5.1.1.e
   H2O + ATP + UDP-N-acetyl-alpha-D-muramoyl-L-alanyl-L-glutamate => PPi + AMP + 2 H+ + UDP-N-acetylmuramoyl-L-alanyl-D-glutamate  (cytosol)

mixed acid fermentation
1. phosphate:oxaloacetate carboxy-lyase (phosphorylating) (rxn20508_c0), EC 4.1.1.31
   Phosphate + Oxaloacetate => Phosphoenolpyruvate + H2CO3  (cytosol)

L-cysteine degradation II
1. rxn47875_c0
   L-Cysteine => H+ + H2S + Dehydroalanine  (cytosol)

sulfide oxidation III (persulfide dioxygenase)
1. S-sulfanylglutathione:oxygen oxidoreductase (rxn41399_c0)
   S-Sulfanylglutathione + O2 => (2S)-2-azaniumyl-5-{[(2R)-1-[(carboxylatomethyl)amino]-1-oxo-3-(sulfinatosulfanyl)propan-2-yl]amino}-5-oxopentanoate + H+  (cytosol)
2. rxn41401_c0
   H2O + (2S)-2-azaniumyl-5-{[(2R)-1-[(carboxylatomethyl)amino]-1-oxo-3-(sulfinatosulfanyl)propan-2-yl]amino}-5-oxopentanoate => GSH + Sulfite  (cytosol)

sulfur oxidation II (Fe+3-dependent)
1. R08677 (rxn15776_c0), EC 1.13.11.18
   GSH + S => S-Sulfanylglutathione  (cytosol)

2-aminoethylphosphonate degradation III
1. (2-aminoethyl)phosphonate,2-oxoglutarate:oxygen oxidoreductase (1-hydroxylating) (rxn40458_c0), EC 1.14.11.46
   O2 + 2-Oxoglutarate + Ciliatine => 1-Hydroxy-2-aminoethylphosphonate + CO2 + Succinate  (cytosol)
2. 2-amino-1-hydroxyethylphosphonate:oxygen 1-oxidoreductase (glycine-forming) (rxn40456_c0), EC 1.13.11.78
   O2 + 1-Hydroxy-2-aminoethylphosphonate => Phosphate + Glycine + 2 H+  (cytosol)